AGORA2 Escherichia coli O104 H4 str 11 4632 C3: Lipopolysaccharide biosynthesis
Organism: Escherichia coli O104 H4 str 11 4632 C3
31 reactions and 32 genes.

reaction | equation | compartment | EC | gene rule | PMID
GLCTR4r: Glucosyltransferase IV, reversible | phosphate + Sucrose <-> D-Fructose + D-Glucose 1-phosphate | cytosol | 2.4.1.- | WP_000810500.1 | -
KDOPSr: 3-deoxy-D-manno-octulosonic-acid 8-phosphate synthease, reversible | D-Arabinose 5-phosphate + H2O + Phosphoenolpyruvate <-> 3-Deoxy-D-manno-octulosonate 8-phosphate + phosphate | cytosol | 2.5.1.55 | EUMG_RS02615 | -
KDOPP: 3-deoxy-manno-octulosonate-8-phosphatase | H2O + 3-Deoxy-D-manno-octulosonate 8-phosphate -> 3-Deoxy-D-manno-2-octulosonate + phosphate | cytosol | 3.1.3.45 | EUMG_RS15845 | -
KDOCT2: 3-deoxy-manno-octulosonate cytidylyltransferase | CTP + 3-Deoxy-D-manno-2-octulosonate -> CMP-3-deoxy-D-manno-octulosonate + Diphosphate | cytosol | 2.7.7.38 | (WP_000011590.1 or EUMG_RS04665) or (EUMG_RS08525 or EUMG_RS01540 or WP_000922446.1) | -
CDOSKT: 3-deoxy-D-manno-octulosonic acid transferase | CMP-3-deoxy-D-manno-octulosonate + KDO-lipid IV(A) <-> CMP + H+ + KDO(2)-lipid IV(A) | cytosol | 2.4.99.13 | - | -
EDTXS1: Endotoxin Synthesis (lauroyl transferase) | Dodecanoyl-ACP (n-C12:0ACP) + KDO(2)-lipid IV(A) -> acyl carrier protein + KDO(2)-lipid IV(A) with laurate | cytosol | 2.3.1.- | WP_000183365.1 or EUMG_RS09855 or EUMG_RS03300 or EUMG_RS23190 or EUMG_RS20230 | -
EDTXS2: Endotoxin Synthesis (myristoyl transferase) | KDO(2)-lipid IV(A) with laurate + Myristoyl-ACP (n-C14:0ACP) -> acyl carrier protein + KDO(2)-lipid (A) | cytosol | 2.3.1.- | - | -
HEPT1: heptosyltransferase I (LPS core synthesis) | ADP-L-glycero-D-manno-heptose + KDO(2)-lipid (A) -> ADP + H+ + heptosyl-kdo2-lipidA | cytosol | 2.4.1.- | EUMG_RS13660 | -
HEPT2: heptosyltransferase II (LPS core synthesis) | ADP-L-glycero-D-manno-heptose + heptosyl-kdo2-lipidA -> ADP + H+ + heptosyl-heptosyl-kdo2-lipidA | cytosol | 2.4.1.- | EUMG_RS13665 | -
HEPK1: LPS heptose kinase I (LPS core synthesis) | ATP + heptosyl-heptosyl-kdo2-lipidA -> ADP + H+ + phospho-heptosyl-heptosyl-kdo2-lipidA | cytosol | 2.7.1.166 | EUMG_RS13630 | -
HEPT3: heptosyltransferase III (LPS core synthesis) | ADP-L-glycero-D-manno-heptose + phospho-heptosyl-heptosyl-kdo2-lipidA -> ADP + H+ + heptosyl-phospho-heptosyl-heptosyl-kdo2-lipidA | cytosol | 2.4.1.- | EUMG_RS13620 | -
HEPK2: LPS heptose kinase II (LPS core synthesis) | ATP + heptosyl-phospho-heptosyl-heptosyl-kdo2-lipidA -> ADP + H+ + phospho-heptosyl-phospho-heptosyl-heptosyl-kdo2-lipidA | cytosol | 2.7.1.167 | EUMG_RS13640 | -
MOAT3C: 3-deoxy-D-manno-octulosonic acid transferase III (LPS core biosynthesis) | CMP-3-deoxy-D-manno-octulosonate + phospho-heptosyl-phospho-heptosyl-heptosyl-kdo2-lipidA -> CMP + H+ + kdo-phospho-heptosyl-phospho-heptosyl-heptosyl-kdo2-lipidA | cytosol | 2.4.99.12 | - | -
RHAT1: rhamnosyltransferase I (LPS core biosynthesis) | dTDP-L-rhamnose + kdo-phospho-heptosyl-phospho-heptosyl-heptosyl-kdo2-lipidA -> dTDP + H+ + inner core oligosaccharide lipid A (E coli) | cytosol | 2.4.1.- | - | -
GLCTR1: glucosyltransferase I (LPS core synthesis) | inner core oligosaccharide lipid A (E coli) + UDPglucose -> glucosyl-inner core oligosaccharide lipid A + H+ + UDP | cytosol | 2.4.1.- | EUMG_RS13625 | -
GALT1: galactosyltransferase I (LPS core synthesis) | glucosyl-inner core oligosaccharide lipid A + UDPglucose -> galactosyl-glucosyl-inner core oligosaccharide lipid A + H+ + UDP | cytosol | 2.4.1.- | - | -
GLCTR2: glucosyltransferase II (LPS core synthesis) | galactosyl-glucosyl-inner core oligosaccharide lipid A + UDPglucose -> glucosyl-galactosyl-glucosyl-inner core oligosaccharide lipid A + H+ + UDP | cytosol | 2.4.1.- | EUMG_RS13635 | -
GLCTR3: glucosyltransferase III (LPS core synthesis) | glucosyl-galactosyl-glucosyl-inner core oligosaccharide lipid A + UDPglucose -> glucosyl-glucosyl-galactosyl-glucosyl-inner core oligosaccharide lipid A + H+ + UDP | cytosol | 2.4.1.- | - | -
HEPT4: heptosyltransferase IV (LPS core synthesis) | ADP-L-glycero-D-manno-heptose + glucosyl-glucosyl-galactosyl-glucosyl-inner core oligosaccharide lipid A -> ADP + core oligosaccharide lipid A + H+ | cytosol | 2.4.1.56 | EUMG_RS13650 | -
MOAT: 3-deoxy-D-manno-octulosonic acid transferase | CMP-3-deoxy-D-manno-octulosonate + 2,3,23-Tetrakis(beta-hydroxymyristoyl)-D-glucosaminyl-1,6-beta-D-glucosamine 1,4-bisphosphate -> CMP + H+ + KDO-lipid IV(A) | cytosol | 2.4.99.12 | - | -
S7PIr: sedoheptulose 7-phosphate isomerase (reversible) | Sedoheptulose 7-phosphate <-> D-Glycero-D-manno-heptose 7-phosphate | cytosol | 5.3.1.- | - | -
GMHEPK: D-glycero-D-manno-heptose 7-phosphate kinase | ATP + D-Glycero-D-manno-heptose 7-phosphate -> ADP + D-Glycero-D-manno-heptose 1,7-bisphosphate + H+ | cytosol | 2.7.1.167, 2.7.7.70 | - | -
GMHEPPA: D-glycero-D-manno-heptose 1,7-bisphosphate phosphatase | D-Glycero-D-manno-heptose 1,7-bisphosphate + H2O -> D-Glycero-D-manno-heptose 1-phosphate + phosphate | cytosol | 3.1.3.82, 3.1.3.83 | EUMG_RS08390 or WP_001299673.1 | -
GMHEPAT: D-glycero-D-manno-hepose 1-phosphate adenyltransferase | ATP + D-Glycero-D-manno-heptose 1-phosphate + H+ -> ADP-D-glycero-D-manno-heptose + Diphosphate | cytosol | 2.7.1.167, 2.7.7.70 | - | -
AGMHE: ADP-D-glycero-D-manno-heptose epimerase | ADP-D-glycero-D-manno-heptose -> ADP-L-glycero-D-manno-heptose | cytosol | 5.1.3.20 | EUMG_RS13670 | -
TDPDRRr: dTDP-4-dehydrorhamnose reductase, reversible | dTDP-4-dehydro-6-deoxy-L-mannose(2-) + H+ + NADPH <-> dTDP-L-rhamnose + NADP+ | cytosol | 1.1.1.133 | - | -
UHGADA: UDP-3-O-acetylglucosamine deacetylase | H2O + UDP-3-O-(3-hydroxytetradecanoyl)-N-acetylglucosamine -> Acetate + UDP-3-O-(3-hydroxytetradecanoyl)-D-glucosamine | cytosol | 3.5.1.108 | EUMG_RS08900 or WP_000595482.1 | -
U23GAAT: UDP-3-O-(3-hydroxymyristoyl)glucosamine acyltransferase | (R)-3-Hydroxytetradecanoyl-[acyl-carrier protein] + UDP-3-O-(3-hydroxytetradecanoyl)-D-glucosamine -> acyl carrier protein + H+ + UDP-2,3-bis(3-hydroxytetradecanoyl)glucosamine | cytosol | 2.3.1.191 | EUMG_RS08505 | -
LPADSS: Lipid A disaccaride synthase | 2,3-Bis(3-hydroxytetradecanoyl)-beta-D-glucosaminyl 1-phosphate + UDP-2,3-bis(3-hydroxytetradecanoyl)glucosamine -> H+ + Lipid A Disaccharide + UDP | cytosol | 2.4.1.182 | WP_000139667.1 or EUMG_RS08490 | -
TDSK: Tetraacyldisaccharide 4kinase | ATP + Lipid A Disaccharide -> ADP + H+ + 2,3,23-Tetrakis(beta-hydroxymyristoyl)-D-glucosaminyl-1,6-beta-D-glucosamine 1,4-bisphosphate | cytosol | 2.7.1.130 | EUMG_RS04680 or WP_000570540.1 | -
USHD: UDP-sugar hydrolase | H2O + UDP-2,3-bis(3-hydroxytetradecanoyl)glucosamine -> 2 H+ + 2,3-Bis(3-hydroxytetradecanoyl)-beta-D-glucosaminyl 1-phosphate + UMP | cytosol | 3.6.1.45 | EUMG_RS06740 | -

Genes: EUMG_RS13670, WP_000183365.1, EUMG_RS09855, EUMG_RS03300, EUMG_RS23190, EUMG_RS20230, EUMG_RS13625, EUMG_RS13635, WP_000810500.1, EUMG_RS08390, WP_001299673.1, EUMG_RS13630, EUMG_RS13640, EUMG_RS13660, EUMG_RS13665, EUMG_RS13620, EUMG_RS13650, WP_000011590.1, EUMG_RS04665, EUMG_RS08525, EUMG_RS01540, WP_000922446.1, EUMG_RS15845, EUMG_RS02615, WP_000139667.1, EUMG_RS08490, EUMG_RS04680, WP_000570540.1, EUMG_RS08505, EUMG_RS08900, WP_000595482.1, EUMG_RS06740